One subsystem of SGB_006 (petemeng/metagenomics-best-practices), a genome-scale metabolic model of an organism or community that the file does not name: 3 reactions and 3 genes.

1. Uridine ribohydrolase, EC 3.2.2.3
   H2O + Uridine ⇌ Uracil + D-Ribose  (cytosol)
   Genes: SGB_006__k141_16279_1 or SGB_006__k141_26302_1 or SGB_006__k141_4179_3

2. Uridine ribohydrolase, EC 3.2.2.3
   H2O + Uridine ⇌ Uracil + beta-D-Ribofuranose  (cytosol)
   Genes: SGB_006__k141_16279_1 or SGB_006__k141_26302_1 or SGB_006__k141_4179_3

3. Cytidine ribohydrolase, EC 3.2.2.3
   H2O + Cytidine ⇌ Cytosine + D-Ribose  (cytosol)
   Genes: SGB_006__k141_16279_1 or SGB_006__k141_26302_1 or SGB_006__k141_4179_3

Subsystem: pyrimidine ribonucleosides salvage III